AGORA2 uncultured Blautia sp ERR1022472: Unassigned
Organism: uncultured Blautia sp ERR1022472
4 reactions and 6 genes.

- H+ + Oxaloacetate → CO2 + Pyruvate in the cytosol. Oxaloacetate Decarboxylase (EC 1.1.1.38, 1.1.1.40, 4.1.1.-, 4.1.1.3), encoded by (uncultured_Blautia_sp_ERR1022472.RAST.CDS.806 or uncultured_Blautia_sp_ERR1022472.RAST.CDS.908) or uncultured_Blautia_sp_ERR1022472.RAST.CDS.805.
- ATP + D-glycerate → 3-Phospho-D-glycerate + ADP + H+ in the cytosol. ATP:(R)-Glycerate 3-Phosphotransferase Ec:2.7.1.31, encoded by uncultured_Blautia_sp_ERR1022472.RAST.CDS.1248 or uncultured_Blautia_sp_ERR1022472.RAST.CDS.352.
- Isocitrate + NADP+ ⇌ oxalatosuccinate(3-) + H+ + NADPH in the cytosol. Isocitrate:NADP+ Oxidoreductase (Decarboxylating) Ec:1.1.1.42, encoded by uncultured_Blautia_sp_ERR1022472.RAST.CDS.3197.
- oxalatosuccinate(3-) + H+ → 2-Oxoglutarate + CO2 in the cytosol. Oxalosuccinate:NADP+ Oxidoreductase (Decarboxylating) Ec:1.1.1.42, encoded by uncultured_Blautia_sp_ERR1022472.RAST.CDS.3197.

Genes: uncultured_Blautia_sp_ERR1022472.RAST.CDS.806, uncultured_Blautia_sp_ERR1022472.RAST.CDS.908, uncultured_Blautia_sp_ERR1022472.RAST.CDS.805, uncultured_Blautia_sp_ERR1022472.RAST.CDS.3197, uncultured_Blautia_sp_ERR1022472.RAST.CDS.1248, uncultured_Blautia_sp_ERR1022472.RAST.CDS.352